superpathway of chorismate metabolism in Firmicutes bacterium CAG:791
Subsystem of 1262993.0 (lanl/friendlyNets), a genome-scale metabolic model of Firmicutes bacterium CAG:791. It holds 3 reactions.
The model file names no subsystems; reactions are grouped by the subsystem or pathway that their identifiers have in BiGG, VMH, KEGG or MetaCyc, so a group may be only a fragment of its pathway.

- 1-4-Dihydroxy-2-naphthoate + Farnesylfarnesylgeraniol => 2-Demethylmenaquinol 8 + CO2 + PPi in the cytosol. 1,4-dihydroxy-2-naphthoate octaprenyltransferase (EC 2.5.1.74), no gene assigned.
- S-Adenosyl-L-methionine + 2-Demethylmenaquinol 8 => S-Adenosyl-homocysteine + H+ + Menaquinol 8 in the cytosol. S-adenosylmethione:2-demthylmenaquinole methyltransferase (menaquinone 8) (EC 2.1.1.163), no gene assigned.
- S-Adenosyl-L-methionine + 2-Octaprenyl-3-methyl-5-hydroxy-6-methoxy-1,4-benzoquinone => S-Adenosyl-homocysteine + H+ + Ubiquinol-8 in the cytosol. 5-demethylubiquinone-8 methyltransferase (EC 2.1.1.64), no gene assigned.